D-Alanine metabolism in Numidum massiliense
Subsystem of 1522315.4 (emmamglass/ProbioticsAndWomensHealth), a genome-scale metabolic model of Numidum massiliense. It holds 4 reactions and 10 genes.
The model file names no subsystems; reactions are grouped by the subsystem or pathway that their identifiers have in BiGG, VMH, KEGG or MetaCyc, so a group may be only a fragment of its pathway.
Gene identifiers with a prefix, such as rrs:RoseRS_2559, appear to be sequence matches in KEGG and can belong to other species.

1. ALAR, EC 5.1.1.1
   L-Alanine <-> D-Alanine  (cytosol)
   Genes: rrs:RoseRS_2559 or ntr:B0W44_01690 or pow:IJ21_39360

2. D-Alanine:poly(ribitol phosphate) ligase (AMP-forming), EC 6.1.1.13
   D-Alanine + (Ribitol phosphate)n + ATP <-> O-D-Alanyl-poly(ribitol phosphate) + PPi + AMP + H+  (cytosol)
   Genes: eha:Ethha_0262 or six:BSY16_1706 or lsg:lse_0874 or bwd:CT694_07350

3. ALAALAr, EC 6.3.2.4
   ATP + 2 D-Alanine -> ADP + Phosphate + H+ + Ala-Ala  (cytosol)
   Genes: pow:IJ21_39380 or ntr:B0W44_04520

4. D-Alanine Aminotransferase, EC 2.6.1.21
   2-Oxoglutarate + D-Alanine <-> Pyruvate + D-Glutamate  (cytosol)
   Genes: ntr:B0W44_13200

Genes: eha:Ethha_0262, six:BSY16_1706, lsg:lse_0874, bwd:CT694_07350, pow:IJ21_39380, ntr:B0W44_04520, rrs:RoseRS_2559, ntr:B0W44_01690, pow:IJ21_39360, ntr:B0W44_13200